modelSCE_SOD (edkerk/pcSecYeastSpecies): Transport (part 34 of 43)
Organism: Saccharomyces cerevisiae S288C
9744 reactions and 290 genes.
The model file names no subsystems; reactions are grouped by the subsystem or pathway that their identifiers have in BiGG, VMH, KEGG or MetaCyc, so a group may be only a fragment of its pathway.

- YOR245C_folding [endoplasmic reticulum membrane] => r_2383_3_complex [cytoplasm]. r_2383_3_complex_formation, no gene assigned.
- YOR245C_folding [endoplasmic reticulum membrane] => r_2384_3_complex [cytoplasm]. r_2384_3_complex_formation, no gene assigned.
- YOR245C_folding [endoplasmic reticulum membrane] => r_2385_3_complex [cytoplasm]. r_2385_3_complex_formation, no gene assigned.
- YOR245C_folding [endoplasmic reticulum membrane] => r_2386_3_complex [cytoplasm]. r_2386_3_complex_formation, no gene assigned.
- YOR245C_folding [endoplasmic reticulum membrane] => r_2387_3_complex [cytoplasm]. r_2387_3_complex_formation, no gene assigned.
- YOR245C_folding [endoplasmic reticulum membrane] => r_2388_3_complex [cytoplasm]. r_2388_3_complex_formation, no gene assigned.
- YOR245C_folding [endoplasmic reticulum membrane] => r_2389_3_complex [cytoplasm]. r_2389_3_complex_formation, no gene assigned.
- YOR245C_folding [endoplasmic reticulum membrane] => r_2390_3_complex [cytoplasm]. r_2390_3_complex_formation, no gene assigned.
- YOR245C_folding [endoplasmic reticulum membrane] => r_2391_3_complex [cytoplasm]. r_2391_3_complex_formation, no gene assigned.
- YOR245C_folding [endoplasmic reticulum membrane] => r_2392_3_complex [cytoplasm]. r_2392_3_complex_formation, no gene assigned.
- YOR245C_folding [endoplasmic reticulum membrane] => r_2393_3_complex [cytoplasm]. r_2393_3_complex_formation, no gene assigned.
- YOR245C_folding [endoplasmic reticulum membrane] => r_2394_3_complex [cytoplasm]. r_2394_3_complex_formation, no gene assigned.
- YOR245C_folding [endoplasmic reticulum membrane] => r_2395_3_complex [cytoplasm]. r_2395_3_complex_formation, no gene assigned.
- YOR245C_folding [endoplasmic reticulum membrane] => r_2396_3_complex [cytoplasm]. r_2396_3_complex_formation, no gene assigned.
- YOR245C_folding [endoplasmic reticulum membrane] => r_2397_3_complex [cytoplasm]. r_2397_3_complex_formation, no gene assigned.
- YOR245C_folding [endoplasmic reticulum membrane] => r_2398_3_complex [cytoplasm]. r_2398_3_complex_formation, no gene assigned.
- YOR245C_folding [endoplasmic reticulum membrane] => r_2399_3_complex [cytoplasm]. r_2399_3_complex_formation, no gene assigned.
- YOR245C_folding [endoplasmic reticulum membrane] => r_2400_complex [cytoplasm]. r_2400_complex_formation, no gene assigned.
- YOR245C_folding [endoplasmic reticulum membrane] => r_2401_complex [cytoplasm]. r_2401_complex_formation, no gene assigned.
- YOR245C_folding [endoplasmic reticulum membrane] => r_2402_complex [cytoplasm]. r_2402_complex_formation, no gene assigned.
- YOR245C_folding [endoplasmic reticulum membrane] => r_2403_complex [cytoplasm]. r_2403_complex_formation, no gene assigned.
- YOR245C_folding [endoplasmic reticulum membrane] => r_2404_complex [cytoplasm]. r_2404_complex_formation, no gene assigned.
- YOR245C_folding [endoplasmic reticulum membrane] => r_2405_complex [cytoplasm]. r_2405_complex_formation, no gene assigned.
- YOR245C_folding [endoplasmic reticulum membrane] => r_2406_complex [cytoplasm]. r_2406_complex_formation, no gene assigned.
- YOR245C_folding [endoplasmic reticulum membrane] => r_2407_complex [cytoplasm]. r_2407_complex_formation, no gene assigned.
- YOR245C_folding [endoplasmic reticulum membrane] => r_2408_complex [cytoplasm]. r_2408_complex_formation, no gene assigned.
- YOR245C_folding [endoplasmic reticulum membrane] => r_2409_complex [cytoplasm]. r_2409_complex_formation, no gene assigned.
- YOR245C_folding [endoplasmic reticulum membrane] => r_2410_complex [cytoplasm]. r_2410_complex_formation, no gene assigned.
- YOR245C_folding [endoplasmic reticulum membrane] => r_2411_complex [cytoplasm]. r_2411_complex_formation, no gene assigned.
- YOR245C_folding [endoplasmic reticulum membrane] => r_2412_complex [cytoplasm]. r_2412_complex_formation, no gene assigned.
- YOR245C_folding [endoplasmic reticulum membrane] => r_2413_complex [cytoplasm]. r_2413_complex_formation, no gene assigned.
- YOR245C_folding [endoplasmic reticulum membrane] => r_2414_complex [cytoplasm]. r_2414_complex_formation, no gene assigned.
- YOR245C_folding [endoplasmic reticulum membrane] => r_2415_complex [cytoplasm]. r_2415_complex_formation, no gene assigned.
- YOR245C_folding [endoplasmic reticulum membrane] => r_2416_complex [cytoplasm]. r_2416_complex_formation, no gene assigned.
- YOR245C_folding [endoplasmic reticulum membrane] => r_2417_complex [cytoplasm]. r_2417_complex_formation, no gene assigned.
- 21 H2O [cytoplasm] + 21 ATP [cytoplasm] + YOR270C_translocate_3 [cytoplasm] => 21 H+ [cytoplasm] + 21 phosphate [cytoplasm] + 21 ADP [cytoplasm] + YOR270C [endoplasmic reticulum]. YOR270C_Post_translation_PSTA_sec_BIP_NEFS_complex, no gene assigned.
- 8 Ubiquitin_for_Transfer [cytoplasm] + YOR270C_misf_G5 [endoplasmic reticulum] => 8 Ubiquitin [cytoplasm] + YOR270C_misf_G6 [cytoplasm]. YOR270C_Survaliancecplx formation of misfoled protein_Yos9p_Hrd1p_Hrd3p, no gene assigned.
- YOR270C_COP_coated [endoplasmic reticulum] => YOR270C_COP_coated [cytoplasm]. YOR270C_COPII_common_ERGLA_Sec12p_Sar1p_Sec23p_Sec24p_Erv29p COPII formation, no gene assigned.
- H2O [cytoplasm] + GTP [cytoplasm] + YOR270C_COP_coated [cytoplasm] => H+ [cytoplasm] + phosphate [cytoplasm] + GDP [cytoplasm] + YOR270C [Golgi]. YOR270C_COPII_common_ERGLA_Ypt1p_Uso1p_bug1p_Bet3p_Bet5p_Trs20p_Trs23p_Trs31p_Trs33p COPII fusion, no gene assigned.
- 4 H2O [cytoplasm] + 4 GTP [cytoplasm] + YOR270C_mature [Golgi] => 4 H+ [cytoplasm] + 4 phosphate [cytoplasm] + 4 GDP [cytoplasm] + YOR270C_folding [vacuolar membrane]. YOR270C_mature_Direct vacuol transit pathway_Apl6p_Aps3p_Apm3p_Apl5p_Vam3p_Clc1p_Chc1p_Arf1p_Swa2p_Vps1p, no gene assigned.
- 17 H2O [cytoplasm] + 17 ATP [cytoplasm] + YOR273C_translocate_3 [cytoplasm] => 17 H+ [cytoplasm] + 17 phosphate [cytoplasm] + 17 ADP [cytoplasm] + YOR273C [endoplasmic reticulum]. YOR273C_Post_translation_PSTA_sec_BIP_NEFS_complex, no gene assigned.
- 8 Ubiquitin_for_Transfer [cytoplasm] + YOR273C_misf_G5 [endoplasmic reticulum] => 8 Ubiquitin [cytoplasm] + YOR273C_misf_G6 [cytoplasm]. YOR273C_Survaliancecplx formation of misfoled protein_Yos9p_Hrd1p_Hrd3p, no gene assigned.
- YOR273C_COP_coated [endoplasmic reticulum] => YOR273C_COP_coated [cytoplasm]. YOR273C_COPII_common_ERGLA_Sec12p_Sar1p_Sec23p_Sec24p_Erv29p COPII formation, no gene assigned.
- H2O [cytoplasm] + GTP [cytoplasm] + YOR273C_COP_coated [cytoplasm] => H+ [cytoplasm] + phosphate [cytoplasm] + GDP [cytoplasm] + YOR273C [Golgi]. YOR273C_COPII_common_ERGLA_Ypt1p_Uso1p_bug1p_Bet3p_Bet5p_Trs20p_Trs23p_Trs31p_Trs33p COPII fusion, no gene assigned.
- H2O [cytoplasm] + GTP [cytoplasm] + YOR273C_mature [Golgi] => H+ [cytoplasm] + phosphate [cytoplasm] + GDP [cytoplasm] + YOR273C_folding [cell envelope]. YOR273C mature LDSV Arf1p Sec3p Sec5p Sec6p Sec8p Sec10p Sec15p Exo70p Exo84p Sec4p Chc1p Clc1p, no gene assigned.
- YOR273C_folding [cell envelope] => r_1251_2_fwd_complex [cytoplasm]. r_1251_2_fwd_complex_formation, no gene assigned.
- YOR273C_folding [cell envelope] => r_1251_2_rvs_complex [cytoplasm]. r_1251_2_rvs_complex_formation, no gene assigned.
- YOR273C_folding [cell envelope] => r_1252_2_fwd_complex [cytoplasm]. r_1252_2_fwd_complex_formation, no gene assigned.
- YOR273C_folding [cell envelope] => r_1252_2_rvs_complex [cytoplasm]. r_1252_2_rvs_complex_formation, no gene assigned.
- YOR273C_folding [cell envelope] => r_1260_5_fwd_complex [cytoplasm]. r_1260_5_fwd_complex_formation, no gene assigned.
- YOR273C_folding [cell envelope] => r_1260_5_rvs_complex [cytoplasm]. r_1260_5_rvs_complex_formation, no gene assigned.
- YOR273C_folding [cell envelope] => r_1261_2_fwd_complex [cytoplasm]. r_1261_2_fwd_complex_formation, no gene assigned.
- YOR273C_folding [cell envelope] => r_1261_2_rvs_complex [cytoplasm]. r_1261_2_rvs_complex_formation, no gene assigned.
- YOR273C_folding [cell envelope] => r_1262_3_fwd_complex [cytoplasm]. r_1262_3_fwd_complex_formation, no gene assigned.
- YOR273C_folding [cell envelope] => r_1262_3_rvs_complex [cytoplasm]. r_1262_3_rvs_complex_formation, no gene assigned.
- YOR273C_folding [cell envelope] => r_1263_3_fwd_complex [cytoplasm]. r_1263_3_fwd_complex_formation, no gene assigned.
- YOR273C_folding [cell envelope] => r_1263_3_rvs_complex [cytoplasm]. r_1263_3_rvs_complex_formation, no gene assigned.
- YOR285W_peptide [cytoplasm] => YOR285W_peptide [mitochondrion]. Importing YOR285W into m, no gene assigned.
- YOR285W_subunit [mitochondrion] => YOR285W_subunit [cytoplasm]. export YOR285W subunit from m, no gene assigned.
- YOR286W_peptide [cytoplasm] => YOR286W_peptide [mitochondrion]. Importing YOR286W into m, no gene assigned.
- YOR286W_subunit [mitochondrion] => YOR286W_subunit [cytoplasm]. export YOR286W subunit from m, no gene assigned.
- 13 H2O [cytoplasm] + 13 ATP [cytoplasm] + YOR306C_translocate_3 [cytoplasm] => 13 H+ [cytoplasm] + 13 phosphate [cytoplasm] + 13 ADP [cytoplasm] + YOR306C [endoplasmic reticulum]. YOR306C_Post_translation_PSTA_sec_BIP_NEFS_complex, no gene assigned.
- 8 Ubiquitin_for_Transfer [cytoplasm] + YOR306C_M9_misf_G5 [endoplasmic reticulum] => 8 Ubiquitin [cytoplasm] + YOR306C_M9_misf_G6 [cytoplasm]. YOR306C_M9_Survaliancecplx formation of misfoled protein_Yos9p_Hrd1p_Hrd3p, no gene assigned.
- YOR306C_M9_misf_G6 [cytoplasm] => 6 N-acetyl-alpha-D-glucosamine 1-phosphate [cytoplasm] + 21 D-mannose [endoplasmic reticulum] + YOR306C_misfolding [cytoplasm]. YOR306C M9 ERAD sec Dsk2p Rad23p Png1p Uba1p complex, no gene assigned.
- YOR306C_M8_COP_coated [endoplasmic reticulum] => YOR306C_M8_COP_coated [cytoplasm]. YOR306C_M8_COPII_common_ERGLA_Sec12p_Sar1p_Sec23p_Sec24p_Erv29p COPII formation, no gene assigned.
- H2O [cytoplasm] + GTP [cytoplasm] + YOR306C_M8_COP_coated [cytoplasm] => H+ [cytoplasm] + phosphate [cytoplasm] + GDP [cytoplasm] + YOR306C_M8 [Golgi]. YOR306C_M8_COPII_common_ERGLA_Ypt1p_Uso1p_bug1p_Bet3p_Bet5p_Trs20p_Trs23p_Trs31p_Trs33p COPII fusion, no gene assigned.
- H2O [cytoplasm] + GTP [cytoplasm] + YOR306C_M8_GNG_G4_mature [Golgi] => H+ [cytoplasm] + phosphate [cytoplasm] + GDP [cytoplasm] + YOR306C_folding [cell envelope]. YOR306C M8 GNG G4 mature LDSV Arf1p Sec3p Sec5p Sec6p Sec8p Sec10p Sec15p Exo70p Exo84p Sec4p Chc1p Clc1p, no gene assigned.
- YOR306C_folding [cell envelope] => r_2040_complex [cytoplasm]. r_2040_complex_formation, no gene assigned.
- 7 H2O [cytoplasm] + 7 ATP [cytoplasm] + YOR311C_translocate_3 [cytoplasm] => 7 H+ [cytoplasm] + 7 phosphate [cytoplasm] + 7 ADP [cytoplasm] + YOR311C [endoplasmic reticulum]. YOR311C_Post_translation_PSTA_sec_BIP_NEFS_complex, no gene assigned.
- 8 Ubiquitin_for_Transfer [cytoplasm] + YOR311C_M9_misf_G5 [endoplasmic reticulum] => 8 Ubiquitin [cytoplasm] + YOR311C_M9_misf_G6 [cytoplasm]. YOR311C M9 ERADM sec Sbh1p Sss1p Ssh1p Cdc48p Ubx2p Ufd1p Npl4p complex, no gene assigned.
- YOR311C_M9_misf_G6 [cytoplasm] => 6 N-acetyl-alpha-D-glucosamine 1-phosphate [cytoplasm] + 21 D-mannose [endoplasmic reticulum] + YOR311C_misfolding [cytoplasm]. YOR311C M9 ERAD sec Dsk2p Rad23p Png1p Uba1p complex, no gene assigned.
- YOR311C_M8_COP_coated [endoplasmic reticulum] => YOR311C_M8_COP_coated [cytoplasm]. YOR311C_M8_COPII_common_ERGLA_Sec12p_Sar1p_Sec23p_Sec24p_Erv29p COPII formation, no gene assigned.
- H2O [cytoplasm] + GTP [cytoplasm] + YOR311C_M8_COP_coated [cytoplasm] => H+ [cytoplasm] + phosphate [cytoplasm] + GDP [cytoplasm] + YOR311C_M8 [Golgi]. YOR311C_M8_COPII_common_ERGLA_Ypt1p_Uso1p_bug1p_Bet3p_Bet5p_Trs20p_Trs23p_Trs31p_Trs33p COPII fusion, no gene assigned.
- 2 H2O [cytoplasm] + 2 GTP [cytoplasm] + YOR311C_M8_GNG_G4_mature [Golgi] => 2 H+ [cytoplasm] + 2 phosphate [cytoplasm] + 2 GDP [cytoplasm] + YOR311C_M8_GNG_G4_mature_COPI_G1 [cytoplasm]. YOR311C M8 GNG G4 mature GLER COPI formation Arf1p Gea1p Gea2p Rer1p Erd2p Cop1p Sec26p Sec27p Sec21p Ret2p Sec28p Ret3p, no gene assigned.
- YOR311C_M8_GNG_G4_mature_COPI_G1 [cytoplasm] => YOR311C_mature [endoplasmic reticulum]. YOR311C M8 GNG G4 mature GLER COPI uncoating and fission Rer1p Ret2p Cop1p Sec27p Sec21p Bet1p, no gene assigned.
- YOR311C_mature [endoplasmic reticulum] => YOR311C_folding [endoplasmic reticulum membrane]. YOR311C_M8_GNG_G4_mature_GLER3_final demand, no gene assigned.
- YOR311C_folding [endoplasmic reticulum membrane] => r_2512_complex [cytoplasm]. r_2512_complex_formation, no gene assigned.
- YOR311C_folding [endoplasmic reticulum membrane] => r_2513_complex [cytoplasm]. r_2513_complex_formation, no gene assigned.
- YOR311C_folding [endoplasmic reticulum membrane] => r_2514_complex [cytoplasm]. r_2514_complex_formation, no gene assigned.
- YOR311C_folding [endoplasmic reticulum membrane] => r_2515_complex [cytoplasm]. r_2515_complex_formation, no gene assigned.
- YOR311C_folding [endoplasmic reticulum membrane] => r_2516_complex [cytoplasm]. r_2516_complex_formation, no gene assigned.
- YOR311C_folding [endoplasmic reticulum membrane] => r_2517_complex [cytoplasm]. r_2517_complex_formation, no gene assigned.
- YOR311C_folding [endoplasmic reticulum membrane] => r_2518_complex [cytoplasm]. r_2518_complex_formation, no gene assigned.
- YOR311C_folding [endoplasmic reticulum membrane] => r_2519_complex [cytoplasm]. r_2519_complex_formation, no gene assigned.
- YOR316C_peptide [cytoplasm] => YOR316C_peptide [mitochondrion]. Importing YOR316C into m, no gene assigned.
- YOR316C_subunit [mitochondrion] => YOR316C_subunit [cytoplasm]. export YOR316C subunit from m, no gene assigned.
- 19 H2O [cytoplasm] + 19 ATP [cytoplasm] + YOR321W_translocate_3 [cytoplasm] => 19 H+ [cytoplasm] + 19 phosphate [cytoplasm] + 19 ADP [cytoplasm] + YOR321W [endoplasmic reticulum]. YOR321W_Post_translation_PSTA_sec_BIP_NEFS_complex, no gene assigned.
- 8 Ubiquitin_for_Transfer [cytoplasm] + YOR321W_M9_misf_G5 [endoplasmic reticulum] => 8 Ubiquitin [cytoplasm] + YOR321W_M9_misf_G6 [cytoplasm]. YOR321W M9 ERADM sec Sbh1p Sss1p Ssh1p Cdc48p Ubx2p Ufd1p Npl4p complex, no gene assigned.
- YOR321W_M9_misf_G6 [cytoplasm] => 6 N-acetyl-alpha-D-glucosamine 1-phosphate [cytoplasm] + 21 D-mannose [endoplasmic reticulum] + YOR321W_misfolding [cytoplasm]. YOR321W M9 ERAD sec Dsk2p Rad23p Png1p Uba1p complex, no gene assigned.
- YOR321W_M8_COP_coated [endoplasmic reticulum] => YOR321W_M8_COP_coated [cytoplasm]. YOR321W_M8_COPII_common_ERGLA_Sec12p_Sar1p_Sec23p_Sec24p_Erv29p COPII formation, no gene assigned.
- H2O [cytoplasm] + GTP [cytoplasm] + YOR321W_M8_COP_coated [cytoplasm] => H+ [cytoplasm] + phosphate [cytoplasm] + GDP [cytoplasm] + YOR321W_M8 [Golgi]. YOR321W_M8_COPII_common_ERGLA_Ypt1p_Uso1p_bug1p_Bet3p_Bet5p_Trs20p_Trs23p_Trs31p_Trs33p COPII fusion, no gene assigned.
- 2 H2O [cytoplasm] + 2 GTP [cytoplasm] + YOR321W_M8_GNG_G4_mature [Golgi] => 2 H+ [cytoplasm] + 2 phosphate [cytoplasm] + 2 GDP [cytoplasm] + YOR321W_M8_GNG_G4_mature_COPI_G1 [cytoplasm]. YOR321W M8 GNG G4 mature GLER COPI formation Arf1p Gea1p Gea2p Rer1p Erd2p Cop1p Sec26p Sec27p Sec21p Ret2p Sec28p Ret3p, no gene assigned.
- YOR321W_M8_GNG_G4_mature_COPI_G1 [cytoplasm] => YOR321W_mature [endoplasmic reticulum]. YOR321W M8 GNG G4 mature GLER COPI uncoating and fission Rer1p Ret2p Cop1p Sec27p Sec21p Bet1p, no gene assigned.
- YOR321W_mature [endoplasmic reticulum] => YOR321W_folding [endoplasmic reticulum membrane]. YOR321W_M8_GNG_G4_mature_GLER3_final demand, no gene assigned.
- YOR321W_folding [endoplasmic reticulum membrane] => r_0362_4_complex [cytoplasm]. r_0362_4_complex_formation, no gene assigned.
- YOR323C_peptide [cytoplasm] => YOR323C_peptide [nucleus]. Importing YOR323C into n, no gene assigned.
- YOR323C_subunit [nucleus] => YOR323C_subunit [cytoplasm]. export YOR323C subunit from n, no gene assigned.
- 6 H2O [cytoplasm] + 6 ATP [cytoplasm] + YOR332W_translocate_3 [cytoplasm] => 6 H+ [cytoplasm] + 6 phosphate [cytoplasm] + 6 ADP [cytoplasm] + YOR332W [endoplasmic reticulum]. YOR332W_Post_translation_PSTA_sec_BIP_NEFS_complex, no gene assigned.
- 8 Ubiquitin_for_Transfer [cytoplasm] + YOR332W_misf_G5 [endoplasmic reticulum] => 8 Ubiquitin [cytoplasm] + YOR332W_misf_G6 [cytoplasm]. YOR332W_Survaliancecplx formation of misfoled protein_Yos9p_Hrd1p_Hrd3p, no gene assigned.
- YOR332W_COP_coated [endoplasmic reticulum] => YOR332W_COP_coated [cytoplasm]. YOR332W_COPII_common_ERGLA_Sec12p_Sar1p_Sec23p_Sec24p_Erv29p COPII formation, no gene assigned.
- H2O [cytoplasm] + GTP [cytoplasm] + YOR332W_COP_coated [cytoplasm] => H+ [cytoplasm] + phosphate [cytoplasm] + GDP [cytoplasm] + YOR332W [Golgi]. YOR332W_COPII_common_ERGLA_Ypt1p_Uso1p_bug1p_Bet3p_Bet5p_Trs20p_Trs23p_Trs31p_Trs33p COPII fusion, no gene assigned.
- 4 H2O [cytoplasm] + 4 GTP [cytoplasm] + YOR332W_mature [Golgi] => 4 H+ [cytoplasm] + 4 phosphate [cytoplasm] + 4 GDP [cytoplasm] + YOR332W_folding [vacuolar membrane]. YOR332W_mature_Direct vacuol transit pathway_Apl6p_Aps3p_Apm3p_Apl5p_Vam3p_Clc1p_Chc1p_Arf1p_Swa2p_Vps1p, no gene assigned.
- YOR334W_peptide [cytoplasm] => YOR334W_peptide [mitochondrion]. Importing YOR334W into m, no gene assigned.
- YOR334W_subunit [mitochondrion] => YOR334W_subunit [cytoplasm]. export YOR334W subunit from m, no gene assigned.
- 16 H2O [cytoplasm] + 16 ATP [cytoplasm] + YOR348C_translocate_3 [cytoplasm] => 16 H+ [cytoplasm] + 16 phosphate [cytoplasm] + 16 ADP [cytoplasm] + YOR348C [endoplasmic reticulum]. YOR348C_Post_translation_PSTA_sec_BIP_NEFS_complex, no gene assigned.
- 8 Ubiquitin_for_Transfer [cytoplasm] + YOR348C_M9_misf_G5 [endoplasmic reticulum] => 8 Ubiquitin [cytoplasm] + YOR348C_M9_misf_G6 [cytoplasm]. YOR348C_M9_Survaliancecplx formation of misfoled protein_Yos9p_Hrd1p_Hrd3p, no gene assigned.
- YOR348C_M9_misf_G6 [cytoplasm] => 4 N-acetyl-alpha-D-glucosamine 1-phosphate [cytoplasm] + 14 D-mannose [endoplasmic reticulum] + YOR348C_misfolding [cytoplasm]. YOR348C M9 ERAD sec Dsk2p Rad23p Png1p Uba1p complex, no gene assigned.
- YOR348C_M8_COP_coated [endoplasmic reticulum] => YOR348C_M8_COP_coated [cytoplasm]. YOR348C_M8_COPII_common_ERGLA_Sec12p_Sar1p_Sec23p_Sec24p_Erv29p COPII formation, no gene assigned.
- H2O [cytoplasm] + GTP [cytoplasm] + YOR348C_M8_COP_coated [cytoplasm] => H+ [cytoplasm] + phosphate [cytoplasm] + GDP [cytoplasm] + YOR348C_M8 [Golgi]. YOR348C_M8_COPII_common_ERGLA_Ypt1p_Uso1p_bug1p_Bet3p_Bet5p_Trs20p_Trs23p_Trs31p_Trs33p COPII fusion, no gene assigned.
- H2O [cytoplasm] + GTP [cytoplasm] + YOR348C_M8_GNG_G4_mature [Golgi] => H+ [cytoplasm] + phosphate [cytoplasm] + GDP [cytoplasm] + YOR348C_folding [cell envelope]. YOR348C M8 GNG G4 mature LDSV Arf1p Sec3p Sec5p Sec6p Sec8p Sec10p Sec15p Exo70p Exo84p Sec4p Chc1p Clc1p, no gene assigned.
- YOR348C_folding [cell envelope] => r_1101_2_complex [cytoplasm]. r_1101_2_complex_formation, no gene assigned.
- YOR348C_folding [cell envelope] => r_1173_4_fwd_complex [cytoplasm]. r_1173_4_fwd_complex_formation, no gene assigned.
- YOR348C_folding [cell envelope] => r_1173_4_rvs_complex [cytoplasm]. r_1173_4_rvs_complex_formation, no gene assigned.
- YOR348C_folding [cell envelope] => r_1183_6_fwd_complex [cytoplasm]. r_1183_6_fwd_complex_formation, no gene assigned.
- YOR348C_folding [cell envelope] => r_1183_6_rvs_complex [cytoplasm]. r_1183_6_rvs_complex_formation, no gene assigned.
- YOR348C_folding [cell envelope] => r_1216_2_fwd_complex [cytoplasm]. r_1216_2_fwd_complex_formation, no gene assigned.
- YOR348C_folding [cell envelope] => r_1216_2_rvs_complex [cytoplasm]. r_1216_2_rvs_complex_formation, no gene assigned.
- YOR374W_peptide [cytoplasm] => YOR374W_peptide [mitochondrion]. Importing YOR374W into m, no gene assigned.
- YOR374W_subunit [mitochondrion] => YOR374W_subunit [cytoplasm]. export YOR374W subunit from m, no gene assigned.
- YOR375C_peptide [cytoplasm] => YOR375C_peptide [nucleus]. Importing YOR375C into n, no gene assigned.
- YOR375C_subunit [nucleus] => YOR375C_subunit [cytoplasm]. export YOR375C subunit from n, no gene assigned.
- 13 H2O [cytoplasm] + 13 ATP [cytoplasm] + YOR377W_translocate_3 [cytoplasm] => 13 H+ [cytoplasm] + 13 phosphate [cytoplasm] + 13 ADP [cytoplasm] + YOR377W [endoplasmic reticulum]. YOR377W_Post_translation_PSTA_sec_BIP_NEFS_complex, no gene assigned.
- 8 Ubiquitin_for_Transfer [cytoplasm] + YOR377W_misf_G5 [endoplasmic reticulum] => 8 Ubiquitin [cytoplasm] + YOR377W_misf_G6 [cytoplasm]. YOR377W_Survaliancecplx formation of misfoled protein_Yos9p_Hrd1p_Hrd3p, no gene assigned.
- YOR377W_COP_coated [endoplasmic reticulum] => YOR377W_COP_coated [cytoplasm]. YOR377W_COPII_common_ERGLA_Sec12p_Sar1p_Sec23p_Sec24p_Erv29p COPII formation, no gene assigned.
- H2O [cytoplasm] + GTP [cytoplasm] + YOR377W_COP_coated [cytoplasm] => H+ [cytoplasm] + phosphate [cytoplasm] + GDP [cytoplasm] + YOR377W [Golgi]. YOR377W_COPII_common_ERGLA_Ypt1p_Uso1p_bug1p_Bet3p_Bet5p_Trs20p_Trs23p_Trs31p_Trs33p COPII fusion, no gene assigned.
- 2 H2O [cytoplasm] + 2 GTP [cytoplasm] + YOR377W_mature [Golgi] => 2 H+ [cytoplasm] + 2 phosphate [cytoplasm] + 2 GDP [cytoplasm] + YOR377W_mature_COPI_G1 [cytoplasm]. YOR377W mature GLER COPI formation Arf1p Gea1p Gea2p Rer1p Erd2p Cop1p Sec26p Sec27p Sec21p Ret2p Sec28p Ret3p, no gene assigned.
- YOR377W_mature_COPI_G1 [cytoplasm] => YOR377W_mature [endoplasmic reticulum]. YOR377W mature GLER COPI uncoating and fission Rer1p Ret2p Cop1p Sec27p Sec21p Bet1p, no gene assigned.
- H2O [cytoplasm] + YOR381W_translocate_3 [cytoplasm] => YOR381W [endoplasmic reticulum] + YOR381W_sp [endoplasmic reticulum]. YOR381W Signal peptidase, no gene assigned.
- YOR381W_sp [endoplasmic reticulum] => YOR381W_sp [cytoplasm]. YOR381W_export sp to cytosol, no gene assigned.
- 8 Ubiquitin_for_Transfer [cytoplasm] + YOR381W_M9_misf_G5 [endoplasmic reticulum] => 8 Ubiquitin [cytoplasm] + YOR381W_M9_misf_G6 [cytoplasm]. YOR381W_M9_Survaliancecplx formation of misfoled protein_Yos9p_Hrd1p_Hrd3p, no gene assigned.
- YOR381W_M9_misf_G6 [cytoplasm] => 8 N-acetyl-alpha-D-glucosamine 1-phosphate [cytoplasm] + 28 D-mannose [endoplasmic reticulum] + YOR381W_misfolding [cytoplasm]. YOR381W M9 ERAD sec Dsk2p Rad23p Png1p Uba1p complex, no gene assigned.
- YOR381W_M8_COP_coated [endoplasmic reticulum] => YOR381W_M8_COP_coated [cytoplasm]. YOR381W_M8_COPII_common_ERGLA_Sec12p_Sar1p_Sec23p_Sec24p_Erv29p COPII formation, no gene assigned.
- H2O [cytoplasm] + GTP [cytoplasm] + YOR381W_M8_COP_coated [cytoplasm] => H+ [cytoplasm] + phosphate [cytoplasm] + GDP [cytoplasm] + YOR381W_M8 [Golgi]. YOR381W_M8_COPII_common_ERGLA_Ypt1p_Uso1p_bug1p_Bet3p_Bet5p_Trs20p_Trs23p_Trs31p_Trs33p COPII fusion, no gene assigned.
- H2O [cytoplasm] + GTP [cytoplasm] + YOR381W_M8_GNG_G4_mature [Golgi] => H+ [cytoplasm] + phosphate [cytoplasm] + GDP [cytoplasm] + YOR381W_folding [cell envelope]. YOR381W M8 GNG G4 mature LDSV Arf1p Sec3p Sec5p Sec6p Sec8p Sec10p Sec15p Exo70p Exo84p Sec4p Chc1p Clc1p, no gene assigned.
- YOR381W_folding [cell envelope] => r_4275_6_fwd_complex [cytoplasm]. r_4275_6_fwd_complex_formation, no gene assigned.
- YOR381W_folding [cell envelope] => r_4275_6_rvs_complex [cytoplasm]. r_4275_6_rvs_complex_formation, no gene assigned.
- H2O [cytoplasm] + YOR384W_translocate_3 [cytoplasm] => YOR384W [endoplasmic reticulum] + YOR384W_sp [endoplasmic reticulum]. YOR384W Signal peptidase, no gene assigned.
- YOR384W_sp [endoplasmic reticulum] => YOR384W_sp [cytoplasm]. YOR384W_export sp to cytosol, no gene assigned.
- 8 Ubiquitin_for_Transfer [cytoplasm] + YOR384W_M9_misf_G5 [endoplasmic reticulum] => 8 Ubiquitin [cytoplasm] + YOR384W_M9_misf_G6 [cytoplasm]. YOR384W_M9_Survaliancecplx formation of misfoled protein_Yos9p_Hrd1p_Hrd3p, no gene assigned.
- YOR384W_M9_misf_G6 [cytoplasm] => 2 N-acetyl-alpha-D-glucosamine 1-phosphate [cytoplasm] + 7 D-mannose [endoplasmic reticulum] + YOR384W_misfolding [cytoplasm]. YOR384W M9 ERAD sec Dsk2p Rad23p Png1p Uba1p complex, no gene assigned.
- YOR384W_M8_COP_coated [endoplasmic reticulum] => YOR384W_M8_COP_coated [cytoplasm]. YOR384W_M8_COPII_common_ERGLA_Sec12p_Sar1p_Sec23p_Sec24p_Erv29p COPII formation, no gene assigned.
- H2O [cytoplasm] + GTP [cytoplasm] + YOR384W_M8_COP_coated [cytoplasm] => H+ [cytoplasm] + phosphate [cytoplasm] + GDP [cytoplasm] + YOR384W_M8 [Golgi]. YOR384W_M8_COPII_common_ERGLA_Ypt1p_Uso1p_bug1p_Bet3p_Bet5p_Trs20p_Trs23p_Trs31p_Trs33p COPII fusion, no gene assigned.
- H2O [cytoplasm] + GTP [cytoplasm] + YOR384W_M8_GNG_G4_mature [Golgi] => H+ [cytoplasm] + phosphate [cytoplasm] + GDP [cytoplasm] + YOR384W_folding [cell envelope]. YOR384W M8 GNG G4 mature LDSV Arf1p Sec3p Sec5p Sec6p Sec8p Sec10p Sec15p Exo70p Exo84p Sec4p Chc1p Clc1p, no gene assigned.
- YOR384W_folding [cell envelope] => r_4275_7_fwd_complex [cytoplasm]. r_4275_7_fwd_complex_formation, no gene assigned.
- YOR384W_folding [cell envelope] => r_4275_7_rvs_complex [cytoplasm]. r_4275_7_rvs_complex_formation, no gene assigned.
- YPL015C_peptide [cytoplasm] => YPL015C_peptide [nucleus]. Importing YPL015C into n, no gene assigned.
- YPL015C_subunit [nucleus] => YPL015C_subunit [cytoplasm]. export YPL015C subunit from n, no gene assigned.
- 24 H2O [cytoplasm] + 24 ATP [cytoplasm] + YPL036W_translocate_3 [cytoplasm] => 24 H+ [cytoplasm] + 24 phosphate [cytoplasm] + 24 ADP [cytoplasm] + YPL036W [endoplasmic reticulum]. YPL036W_Post_translation_PSTA_sec_BIP_NEFS_complex, no gene assigned.
- 8 Ubiquitin_for_Transfer [cytoplasm] + YPL036W_misf_G5 [endoplasmic reticulum] => 8 Ubiquitin [cytoplasm] + YPL036W_misf_G6 [cytoplasm]. YPL036W_Survaliancecplx formation of misfoled protein_Yos9p_Hrd1p_Hrd3p, no gene assigned.
- YPL036W_COP_coated [endoplasmic reticulum] => YPL036W_COP_coated [cytoplasm]. YPL036W_COPII_common_ERGLA_Sec12p_Sar1p_Sec23p_Sec24p_Erv29p COPII formation, no gene assigned.
- H2O [cytoplasm] + GTP [cytoplasm] + YPL036W_COP_coated [cytoplasm] => H+ [cytoplasm] + phosphate [cytoplasm] + GDP [cytoplasm] + YPL036W [Golgi]. YPL036W_COPII_common_ERGLA_Ypt1p_Uso1p_bug1p_Bet3p_Bet5p_Trs20p_Trs23p_Trs31p_Trs33p COPII fusion, no gene assigned.
- H2O [cytoplasm] + GTP [cytoplasm] + YPL036W_mature [Golgi] => H+ [cytoplasm] + phosphate [cytoplasm] + GDP [cytoplasm] + YPL036W_folding [cell envelope]. YPL036W mature LDSV Arf1p Sec3p Sec5p Sec6p Sec8p Sec10p Sec15p Exo70p Exo84p Sec4p Chc1p Clc1p, no gene assigned.
- YPL040C_peptide [cytoplasm] => YPL040C_peptide [mitochondrion]. Importing YPL040C into m, no gene assigned.
- YPL040C_subunit [mitochondrion] => YPL040C_subunit [cytoplasm]. export YPL040C subunit from m, no gene assigned.
- H2O [cytoplasm] + YPL053C_translocate_3 [cytoplasm] => YPL053C [endoplasmic reticulum] + YPL053C_sp [endoplasmic reticulum]. YPL053C Signal peptidase, no gene assigned.
- YPL053C_sp [endoplasmic reticulum] => YPL053C_sp [cytoplasm]. YPL053C_export sp to cytosol, no gene assigned.
- 8 Ubiquitin_for_Transfer [cytoplasm] + YPL053C_M9_misf_G5 [endoplasmic reticulum] => 8 Ubiquitin [cytoplasm] + YPL053C_M9_misf_G6 [cytoplasm]. YPL053C_M9_Survaliancecplx formation of misfoled protein_Yos9p_Hrd1p_Hrd3p, no gene assigned.
- YPL053C_M9_misf_G6 [cytoplasm] => 4 N-acetyl-alpha-D-glucosamine 1-phosphate [cytoplasm] + 14 D-mannose [endoplasmic reticulum] + YPL053C_misfolding [cytoplasm]. YPL053C M9 ERAD sec Dsk2p Rad23p Png1p Uba1p complex, no gene assigned.
- YPL053C_M8_COP_coated [endoplasmic reticulum] => YPL053C_M8_COP_coated [cytoplasm]. YPL053C_M8_COPII_common_ERGLA_Sec12p_Sar1p_Sec23p_Sec24p_Erv29p COPII formation, no gene assigned.
- H2O [cytoplasm] + GTP [cytoplasm] + YPL053C_M8_COP_coated [cytoplasm] => H+ [cytoplasm] + phosphate [cytoplasm] + GDP [cytoplasm] + YPL053C_M8 [Golgi]. YPL053C_M8_COPII_common_ERGLA_Ypt1p_Uso1p_bug1p_Bet3p_Bet5p_Trs20p_Trs23p_Trs31p_Trs33p COPII fusion, no gene assigned.
- 4 H2O [cytoplasm] + 4 GTP [cytoplasm] + YPL053C_M8_GNG_G4_mature [Golgi] => 4 H+ [cytoplasm] + 4 phosphate [cytoplasm] + 4 GDP [cytoplasm] + YPL053C_M8_GNG_G4_mature_CPY_G1 [vacuole]. YPL053C M8 GNG G4 mature CPYI Gga1p Gga2p Arf1p Apl4p Apl2p Apm1p Aps1p Chc1p Clc1p Pep12p Vps45p Vps5p Swa2p, no gene assigned.
- H2O [cytoplasm] + ATP [cytoplasm] + YPL053C_M8_GNG_G4_mature_CPY_G1 [vacuole] => H+ [cytoplasm] + phosphate [cytoplasm] + ADP [cytoplasm] + YPL053C_folding [vacuole]. YPL053C M8 GNG G4 mature CPYII Vps4p Vps27p Apl6p Aps3p Apm3p Apl5p Vam3p, no gene assigned.
- 2 YPL053C_folding [vacuole] => r_0192_8_complex [cytoplasm]. r_0192_8_complex_formation, no gene assigned.
- H2O [cytoplasm] + YPL057C_translocate_3 [cytoplasm] => YPL057C [endoplasmic reticulum] + YPL057C_sp [endoplasmic reticulum]. YPL057C Signal peptidase, no gene assigned.
- YPL057C_sp [endoplasmic reticulum] => YPL057C_sp [cytoplasm]. YPL057C_export sp to cytosol, no gene assigned.
- 8 Ubiquitin_for_Transfer [cytoplasm] + YPL057C_misf_G5 [endoplasmic reticulum] => 8 Ubiquitin [cytoplasm] + YPL057C_misf_G6 [cytoplasm]. YPL057C_Survaliancecplx formation of misfoled protein_Yos9p_Hrd1p_Hrd3p, no gene assigned.
- YPL057C_COP_coated [endoplasmic reticulum] => YPL057C_COP_coated [cytoplasm]. YPL057C_COPII_common_ERGLA_Sec12p_Sar1p_Sec23p_Sec24p_Erv29p COPII formation, no gene assigned.
- H2O [cytoplasm] + GTP [cytoplasm] + YPL057C_COP_coated [cytoplasm] => H+ [cytoplasm] + phosphate [cytoplasm] + GDP [cytoplasm] + YPL057C [Golgi]. YPL057C_COPII_common_ERGLA_Ypt1p_Uso1p_bug1p_Bet3p_Bet5p_Trs20p_Trs23p_Trs31p_Trs33p COPII fusion, no gene assigned.
- YPL057C_mature [Golgi] => YPL057C_folding [Golgi membrane]. YPL057C mature transportFromGolgiToOthercompartment, no gene assigned.
- YPL059W_peptide [cytoplasm] => YPL059W_peptide [mitochondrion]. Importing YPL059W into m, no gene assigned.
- YPL059W_subunit [mitochondrion] => YPL059W_subunit [cytoplasm]. export YPL059W subunit from m, no gene assigned.
- 10 H2O [cytoplasm] + 10 ATP [cytoplasm] + YPL060W_translocate_3 [cytoplasm] => 10 H+ [cytoplasm] + 10 phosphate [cytoplasm] + 10 ADP [cytoplasm] + YPL060W [endoplasmic reticulum]. YPL060W_Post_translation_PSTA_sec_BIP_NEFS_complex, no gene assigned.
- 8 Ubiquitin_for_Transfer [cytoplasm] + YPL060W_M9_misf_G5 [endoplasmic reticulum] => 8 Ubiquitin [cytoplasm] + YPL060W_M9_misf_G6 [cytoplasm]. YPL060W_M9_Survaliancecplx formation of misfoled protein_Yos9p_Hrd1p_Hrd3p, no gene assigned.
- YPL060W_M9_misf_G6 [cytoplasm] => 2 N-acetyl-alpha-D-glucosamine 1-phosphate [cytoplasm] + 7 D-mannose [endoplasmic reticulum] + YPL060W_misfolding [cytoplasm]. YPL060W M9 ERAD sec Dsk2p Rad23p Png1p Uba1p complex, no gene assigned.
- YPL060W_M8_COP_coated [endoplasmic reticulum] => YPL060W_M8_COP_coated [cytoplasm]. YPL060W_M8_COPII_common_ERGLA_Sec12p_Sar1p_Sec23p_Sec24p_Erv29p COPII formation, no gene assigned.
- H2O [cytoplasm] + GTP [cytoplasm] + YPL060W_M8_COP_coated [cytoplasm] => H+ [cytoplasm] + phosphate [cytoplasm] + GDP [cytoplasm] + YPL060W_M8 [Golgi]. YPL060W_M8_COPII_common_ERGLA_Ypt1p_Uso1p_bug1p_Bet3p_Bet5p_Trs20p_Trs23p_Trs31p_Trs33p COPII fusion, no gene assigned.
- YPL060W_M8_GNG_G4_mature [Golgi] => YPL060W_folding [mitochondrion]. YPL060W M8 GNG G4 mature transportFromGolgiToOthercompartment, no gene assigned.
- YPL060W_folding [mitochondrion] => r_4327_2_fwd_complex [cytoplasm]. r_4327_2_fwd_complex_formation, no gene assigned.
- YPL060W_folding [mitochondrion] => r_4327_2_rvs_complex [cytoplasm]. r_4327_2_rvs_complex_formation, no gene assigned.
- H2O [cytoplasm] + YPL076W_translocate_3 [cytoplasm] => YPL076W [endoplasmic reticulum] + YPL076W_sp [endoplasmic reticulum]. YPL076W Signal peptidase, no gene assigned.
- YPL076W_sp [endoplasmic reticulum] => YPL076W_sp [cytoplasm]. YPL076W_export sp to cytosol, no gene assigned.
- YPL076W_GPI_G1 [endoplasmic reticulum] => palmitate [endoplasmic reticulum membrane] + YPL076W_GPI_G2 [endoplasmic reticulum]. YPL076W_GPI_removes the acyl chain from the inositol_Bst1p, no gene assigned.
- 8 Ubiquitin_for_Transfer [cytoplasm] + YPL076W_GPI_G6_misf_G5 [endoplasmic reticulum] => 8 Ubiquitin [cytoplasm] + YPL076W_GPI_G6_misf_G6 [cytoplasm]. YPL076W_GPI_G6_Survaliancecplx formation of misfoled protein_Yos9p_Hrd1p_Hrd3p, no gene assigned.
- YPL076W_GPI_G6_GPI_G1_COP [endoplasmic reticulum] => YPL076W_GPI_G6_GPI_G2_COP [cytoplasm]. YPL076W_GPI_G6_COPII_GPI_ERGLB_Sec13p_Sec31p_Sec16p_Sed4p_Sec5p_Sec17p COPII formation, no gene assigned.
- H2O [cytoplasm] + GTP [cytoplasm] + YPL076W_GPI_G6_GPI_G2_COP [cytoplasm] => H+ [cytoplasm] + phosphate [cytoplasm] + GDP [cytoplasm] + YPL076W_GPI_G6 [Golgi]. YPL076W_GPI_G6_COPII_GPI_ERGLB_Ypt1p_Uso1p_bug1p_Bet3p_Bet5p_Trs20p_Trs23p_Trs31p_Trs33p COPII fusion, no gene assigned.
- YPL076W_GPI_G6_mature [Golgi] => YPL076W_folding [cytoplasm]. YPL076W GPI G6 mature transportFromGolgiToOthercompartment, no gene assigned.
- YPL078C_peptide [cytoplasm] => YPL078C_peptide [mitochondrion]. Importing YPL078C into m, no gene assigned.
- YPL078C_subunit [mitochondrion] => YPL078C_subunit [cytoplasm]. export YPL078C subunit from m, no gene assigned.
- 8 H2O [cytoplasm] + 8 ATP [cytoplasm] + YPL087W_translocate_3 [cytoplasm] => 8 H+ [cytoplasm] + 8 phosphate [cytoplasm] + 8 ADP [cytoplasm] + YPL087W [endoplasmic reticulum]. YPL087W_Post_translation_PSTA_sec_BIP_NEFS_complex, no gene assigned.
- 8 Ubiquitin_for_Transfer [cytoplasm] + YPL087W_misf_G5 [endoplasmic reticulum] => 8 Ubiquitin [cytoplasm] + YPL087W_misf_G6 [cytoplasm]. YPL087W_ERADM_sec_Sbh1p_Sss1p_Ssh1p_Cdc48p_Ubx2p_Ufd1p_Npl4p_complex, no gene assigned.
- YPL087W_COP_coated [endoplasmic reticulum] => YPL087W_COP_coated [cytoplasm]. YPL087W_COPII_common_ERGLA_Sec12p_Sar1p_Sec23p_Sec24p_Erv29p COPII formation, no gene assigned.
- H2O [cytoplasm] + GTP [cytoplasm] + YPL087W_COP_coated [cytoplasm] => H+ [cytoplasm] + phosphate [cytoplasm] + GDP [cytoplasm] + YPL087W [Golgi]. YPL087W_COPII_common_ERGLA_Ypt1p_Uso1p_bug1p_Bet3p_Bet5p_Trs20p_Trs23p_Trs31p_Trs33p COPII fusion, no gene assigned.
- 2 H2O [cytoplasm] + 2 GTP [cytoplasm] + YPL087W_mature [Golgi] => 2 H+ [cytoplasm] + 2 phosphate [cytoplasm] + 2 GDP [cytoplasm] + YPL087W_mature_COPI_G1 [cytoplasm]. YPL087W mature GLER COPI formation Arf1p Gea1p Gea2p Rer1p Erd2p Cop1p Sec26p Sec27p Sec21p Ret2p Sec28p Ret3p, no gene assigned.
- YPL087W_mature_COPI_G1 [cytoplasm] => YPL087W_mature [endoplasmic reticulum]. YPL087W mature GLER COPI uncoating and fission Rer1p Ret2p Cop1p Sec27p Sec21p Bet1p, no gene assigned.
- YPL087W_mature [endoplasmic reticulum] => YPL087W_folding [endoplasmic reticulum membrane]. YPL087W_mature_GLER3_final demand, no gene assigned.
- YPL087W_folding [endoplasmic reticulum membrane] => r_0340_fwd_complex [cytoplasm]. r_0340_fwd_complex_formation, no gene assigned.
- YPL087W_folding [endoplasmic reticulum membrane] => r_0340_rvs_complex [cytoplasm]. r_0340_rvs_complex_formation, no gene assigned.
- YPL087W_folding [endoplasmic reticulum membrane] => r_0341_fwd_complex [cytoplasm]. r_0341_fwd_complex_formation, no gene assigned.
- YPL087W_folding [endoplasmic reticulum membrane] => r_0341_rvs_complex [cytoplasm]. r_0341_rvs_complex_formation, no gene assigned.
- YPL087W_folding [endoplasmic reticulum membrane] => r_0342_complex [cytoplasm]. r_0342_complex_formation, no gene assigned.
- YPL087W_folding [endoplasmic reticulum membrane] => r_0343_complex [cytoplasm]. r_0343_complex_formation, no gene assigned.
- 12 H2O [cytoplasm] + 12 ATP [cytoplasm] + YPL091W_translocate_3 [cytoplasm] => 12 H+ [cytoplasm] + 12 phosphate [cytoplasm] + 12 ADP [cytoplasm] + YPL091W [endoplasmic reticulum]. YPL091W_Post_translation_PSTA_sec_BIP_NEFS_complex, no gene assigned.
- 8 Ubiquitin_for_Transfer [cytoplasm] + YPL091W_DSB_misf_G5 [endoplasmic reticulum] => 8 Ubiquitin [cytoplasm] + YPL091W_DSB_misf_G6 [cytoplasm]. YPL091W_DSB_Survaliancecplx formation of misfoled protein_Yos9p_Hrd1p_Hrd3p, no gene assigned.
- YPL091W_DSB_COP_coated [endoplasmic reticulum] => YPL091W_DSB_COP_coated [cytoplasm]. YPL091W_DSB_COPII_common_ERGLA_Sec12p_Sar1p_Sec23p_Sec24p_Erv29p COPII formation, no gene assigned.
- H2O [cytoplasm] + GTP [cytoplasm] + YPL091W_DSB_COP_coated [cytoplasm] => H+ [cytoplasm] + phosphate [cytoplasm] + GDP [cytoplasm] + YPL091W_DSB [Golgi]. YPL091W_DSB_COPII_common_ERGLA_Ypt1p_Uso1p_bug1p_Bet3p_Bet5p_Trs20p_Trs23p_Trs31p_Trs33p COPII fusion, no gene assigned.
- YPL091W_DSB_mature [Golgi] => YPL091W_folding [cytoplasm]. YPL091W DSB mature transportFromGolgiToOthercompartment, no gene assigned.
- 2 YPL091W_folding [cytoplasm] + YDR098C_folding [nucleus] => r_0481_2_complex [cytoplasm]. r_0481_2_complex_formation, no gene assigned.
- 2 YPL091W_folding [cytoplasm] + YER174C_folding [nucleus] => r_0481_4_complex [cytoplasm]. r_0481_4_complex_formation, no gene assigned.
- 2 YPL091W_folding [cytoplasm] + YPL059W_folding [mitochondrion] => r_0482_complex [cytoplasm]. r_0482_complex_formation, no gene assigned.
- H2O [cytoplasm] + YPL092W_translocate_3 [cytoplasm] => YPL092W [endoplasmic reticulum] + YPL092W_sp [endoplasmic reticulum]. YPL092W Signal peptidase, no gene assigned.
- YPL092W_sp [endoplasmic reticulum] => YPL092W_sp [cytoplasm]. YPL092W_export sp to cytosol, no gene assigned.
- 8 Ubiquitin_for_Transfer [cytoplasm] + YPL092W_misf_G5 [endoplasmic reticulum] => 8 Ubiquitin [cytoplasm] + YPL092W_misf_G6 [cytoplasm]. YPL092W_Survaliancecplx formation of misfoled protein_Yos9p_Hrd1p_Hrd3p, no gene assigned.
- YPL092W_COP_coated [endoplasmic reticulum] => YPL092W_COP_coated [cytoplasm]. YPL092W_COPII_common_ERGLA_Sec12p_Sar1p_Sec23p_Sec24p_Erv29p COPII formation, no gene assigned.
- H2O [cytoplasm] + GTP [cytoplasm] + YPL092W_COP_coated [cytoplasm] => H+ [cytoplasm] + phosphate [cytoplasm] + GDP [cytoplasm] + YPL092W [Golgi]. YPL092W_COPII_common_ERGLA_Ypt1p_Uso1p_bug1p_Bet3p_Bet5p_Trs20p_Trs23p_Trs31p_Trs33p COPII fusion, no gene assigned.
- H2O [cytoplasm] + GTP [cytoplasm] + YPL092W_mature [Golgi] => H+ [cytoplasm] + phosphate [cytoplasm] + GDP [cytoplasm] + YPL092W_folding [cell envelope]. YPL092W mature LDSV Arf1p Sec3p Sec5p Sec6p Sec8p Sec10p Sec15p Exo70p Exo84p Sec4p Chc1p Clc1p, no gene assigned.